AGORA 1.03 Parabacteroides merdae ATCC 43184: Glutamate metabolism
Organism: Parabacteroides merdae ATCC 43184
10 reactions and 12 genes.

- D-Glutamate <=> L-glutamate(1-) in the cytosol. glutamate racemase (EC 5.1.1.3), encoded by 411477.4.peg.1626.
- ATP + L-glutamate(1-) + Ammonium => ADP + L-glutamine + H+ + phosphate in the cytosol. Glutamine Synthetase (EC 6.3.1.2), encoded by 411477.4.peg.1564 or 411477.4.peg.2200 or 411477.4.peg.3115 or 411477.4.peg.748.
- L-glutamine + H2O => L-glutamate(1-) + Ammonium in the cytosol. glutaminase (EC 1.4.1.13, 1.4.7.1, 3.5.1.2), encoded by 411477.4.peg.332.
- L-glutamate(1-) + H+ => 4-Aminobutanoate + CO2 in the cytosol. Glutamate Decarboxylase (EC 4.1.1.15), encoded by 411477.4.peg.333.
- L-glutamate(1-) + H2O + NAD+ => 2-Oxoglutarate + H+ + NADH + Ammonium in the cytosol. glutamate dehydrogenase (NAD) (EC 1.4.1.2, 1.4.1.3, 1.4.1.4), encoded by 411477.4.peg.3083 or 411477.4.peg.3096.
- L-glutamate(1-) + H2O + NADP+ <=> 2-Oxoglutarate + H+ + NADPH + Ammonium in the cytosol. glutamate dehydrogenase (NADP) (EC 1.4.1.13, 1.4.1.3, 1.4.1.4), encoded by 411477.4.peg.3083 or 411477.4.peg.3096.
- 2 L-glutamate(1-) + NADP+ <=> 2-Oxoglutarate + L-glutamine + H+ + NADPH in the cytosol. L-Glutamate:NADP+ oxidoreductase (transaminating), encoded by 411477.4.peg.2190 and 411477.4.peg.2191.
- 2-Oxoglutarate + L-glutamine + H+ + NADPH => 2 L-glutamate(1-) + NADP+ in the cytosol. glutamate synthase (NADPH) (EC 1.4.1.13), encoded by 411477.4.peg.2190 and 411477.4.peg.2191.
- 1-Pyrroline-5-carboxylate + 2 H2O + NAD+ => L-glutamate(1-) + H+ + NADH in the cytosol. 1-pyrroline-5-carboxylate dehydrogenase (EC 1.2.1.88, 1.5.1.12), encoded by 411477.4.peg.1507.
- L-Glutamate 5-semialdehyde + H2O + NAD+ => L-glutamate(1-) + 2 H+ + NADH in the cytosol. 1-pyrroline-5-carboxylate dehydrogenase (EC 1.2.1.88, 1.5.1.12), encoded by 411477.4.peg.1507.

Genes: 411477.4.peg.1564, 411477.4.peg.2200, 411477.4.peg.3115, 411477.4.peg.748, 411477.4.peg.333, 411477.4.peg.3083, 411477.4.peg.3096, 411477.4.peg.332, 411477.4.peg.2190, 411477.4.peg.2191, 411477.4.peg.1626, 411477.4.peg.1507